One subsystem of AGORA2 Escherichia coli KTE117, a genome-scale metabolic model of Escherichia coli KTE117, version 2.01: 13 reactions and 20 genes.

1. S-Alkyl-L-cysteine S-oxide alkyl-sulfenate-lyase
   S-Alkyl-L-cysteine S-oxide ⇌ 2-aminoacrylic acid + Alkyl sulfenate  (cytosol)
   Genes: WP_001613846.1 or WIG_RS06935

2. Adenosine phosphosulfate reductase (Menaquinol), EC 1.8.4.8
   Menaquinol 8 + Phosphoadenosine phosphosulfate → 2 H+ + Menaquinone 8 + adenosine 3,5-bismonophosphate(4-) + Sulfite  (cytosol)
   Genes: 1169378.3.2877_12.peg

3. sulfite reductase (NADPH2), EC 1.8.1.2
   5 H+ + 3 NADPH + Sulfite → 3 H2O + Hydrogen sulfide + 3 NADP+  (cytosol)
   Genes: 1169378.3.2878_14.peg or 1169378.3.2879_15.peg

4. Thiosulfate Sulfurtransferase, EC 2.8.1.1
   hydrogen cyanide + thiosulfate(2-) ⇌ H+ + Sulfite + thiocyanate  (cytosol)
   Genes: WIG_RS05070

5. thiol-containing-reductant:hydroperoxide oxidoreductase
   2 Aryl thiol + Hydroperoxide ⇌ H2O + alcohol + Oxidized thiol-containing reductant (R-S-S-R)  (cytosol)
   Genes: WP_001068682.1

6. 2-mercaptoethanesulfonate,acetoacetate:NADP+ oxidoreductase
   Acetoacetate + Coenzyme M + NADP+ ⇌ CO2 + NADPH + 2-(2-Oxopropylthio)ethanesulfonate  (cytosol)
   Genes: WP_001612728.1

7. S-Methyl-3-phospho-1-thio-D-glycerate phosphohydrolase
   H2O + S-Methyl-3-phospho-1-thio-D-glycerate ⇌ H+ + S-Methyl-1-thio-D-glycerate + phosphate  (cytosol)
   Genes: WIG_RS05265 or WP_001613969.1

8. Sulfoacetaldehyde acetyltransferase, EC 2.3.3.15
   phosphate + Sulfoacetaldehyde → Acetyl phosphate + H+ + Sulfite  (cytosol)
   Genes: WIG_RS20280 or WP_001285909.1

9. Sulfate adenyltransferase, EC 2.7.7.4
   ATP + GTP + H2O + sulfate → 5-adenylyl sulfate(2-) + GDP + phosphate + Diphosphate  (cytosol)
   Genes: (WP_000372108.1 or WIG_RS08300) and WIG_RS08305

10. Taurine dioxygenase, EC 1.14.11.17
   2-Oxoglutarate + O2 + Taurine → Aminoacetaldehyde + CO2 + H+ + Sulfite + Succinate  (cytosol)
   Genes: WIG_RS20110

11. FMN-dependent monooxygenase taurine
   Reduced FMN + O2 + Taurine → Aminoacetaldehyde + FMN + H2O + H+ + Sulfite  (cytosol)
   Genes: WIG_RS17245 or WP_001612746.1

12. AMP,sulfite:thioredoxin-disulfide oxidoreductase(adenosine-5-phosphosulfate-forming), EC 1.8.4.10
   H2O + Phosphoadenosine phosphosulfate + Reduced thioredoxin → AMP + 2 H+ + phosphate + Sulfite + Oxidized thioredoxin  (cytosol)
   Genes: WIG_RS08280 and unknown gene

13. Thioredoxin reductase (EC 1.8.1.9)
   H+ + NADPH + Oxidized thioredoxin ⇌ NADP+ + Reduced thioredoxin  (cytosol)
   Genes: WIG_RS17480

Genes: WP_001613846.1, WIG_RS06935, 1169378.3.2877_12.peg, WP_001068682.1, WP_001612728.1, WIG_RS05265, WP_001613969.1, WIG_RS08280, WIG_RS20280, WP_001285909.1, WP_000372108.1, WIG_RS08300, WIG_RS08305, 1169378.3.2878_14.peg, 1169378.3.2879_15.peg, WIG_RS20110, WIG_RS17245, WP_001612746.1, WIG_RS05070, WIG_RS17480

Subsystem: Sulfur metabolism